SRR9274939.asm1 (Gibbons-Lab/2021_microbiome_course_data): Riboflavin metabolism
Organism: an organism or community that the file does not name
3 reactions and 2 genes.
The model file names no subsystems; reactions are grouped by the subsystem or pathway that their identifiers have in BiGG, VMH, KEGG or MetaCyc, so a group may be only a fragment of its pathway.

- FMN C17H19N4O9P + H2O => Phosphate + Riboflavin C17H20N4O6 in the cytosol. Acid phosphatase (FMN) (EC 3.1.3.102, 3.1.3.2), encoded by k141_27_144. Rhea 35587, 35588; KEGG R00548; MetaNetX MNXR95393.
- GTP + 3 H2O => 2 5 Diamino 6 hydroxy 4 5 phosphoribosylamino pyrimidine + Formate + 2 H+ + Diphosphate in the cytosol. GTP cyclohydrolase II, no gene assigned. MetaNetX MNXR100454.
- 2 5 Diamino 6 hydroxy 4 5 phosphoribosylamino pyrimidine + H2O + H+ => 5-Amino-6-(5'-phosphoribosylamino)uracil + Ammonium in the cytosol. Diaminohydroxyphosphoribosylaminopyrimidine deaminase, encoded by k141_14_18. MetaNetX MNXR97430.